O-glycan degradation in Helicobacter pylori NQ1671
Subsystem of AGORA2 Helicobacter pylori NQ1671, a genome-scale metabolic model of Helicobacter pylori NQ1671, version 2.01. It holds 4 reactions and 1 gene.
Reactions are grouped by the subsystem they have in other AGORA2 strains.

1. GD1b synthase (GD1BS)
   CMP-N-acetyl-beta-neuraminate(2-) + ganglioside GM1 <-> CMP + GD1b + H+  (cytoplasm)
   Genes: HPNQ1671_RS04540

2. GD2 synthase (GD2S)
   N-Acetyl-D-galactosaminyl-1,4-beta-N-acetylneuraminyl-2,3-alpha-D- galactosyl-1,4-beta-D-glucosylceramide + CMP-N-acetyl-beta-neuraminate(2-) <-> CMP + GD2 + H+  (cytoplasm)
   Genes: HPNQ1671_RS04540

3. GQ1 synthase (GQ1S)
   CMP-N-acetyl-beta-neuraminate(2-) + GT1a <-> CMP + GQ1 + H+  (cytoplasm)
   Genes: HPNQ1671_RS04540

4. GT1b synthase (GT1BS)
   CMP-N-acetyl-beta-neuraminate(2-) + N-acetylneuraminosyl-D-galactosyl-N-acetyl-D-galactosaminyl-(N-acetylneuraminosyl)-D-galactosyl-D-glucosylceramide dianion <-> CMP + GT1b + H+  (cytoplasm)
   Genes: HPNQ1671_RS04540